MetaCyc:ornithine-citrulline shuttle in an organism or community that the file does not name
Subsystem of Model Exported from COBRA Toolbox (emilpaulitz/PCM), a genome-scale metabolic model of an organism or community that the file does not name. It holds 3 reactions and 9 genes.

reaction | equation | compartment | EC | gene rule | PMID
Carbamoyl-phosphate:L-ornithine carbamoyltransferase | L-Ornithine + Carbamoyl phosphate <=> Orthophosphate + L-Citrulline | chloroplast | 2.1.3.3 | lcl_JAAGAX010000001.1_prot_KAF2324598.1_441 or lcl_JAAGAX010000006.1_prot_KAF2310002.1_1487 | -
CBP synthase | H2O, water + 2 Adenosine 5-triphosphate + Glutamine + Bicarbonate => 2 Adenosine 5-diphosphate + Orthophosphate + Glutamate + 2 H+, proton + Carbamoyl phosphate | chloroplast | 6.3.5.5 | lcl_JAAGAX010000010.1_prot_KAF2300535.1_193 and lcl_JAAGAX010000018.1_prot_KAF2284358.1_1852 | -
Gln synthetase | Adenosine 5-triphosphate + Ammonia + Glutamate => Adenosine 5-diphosphate + Orthophosphate + Glutamine + H+, proton | chloroplast | 6.3.1.2 | GH714_019312 or lcl_JAAGAX010000004.1_prot_KAF2317562.1_1098 or lcl_JAAGAX010000006.1_prot_KAF2311055.1_1879 or lcl_JAAGAX010000010.1_prot_KAF2300568.1_2407 or lcl_JAAGAX010000010.1_prot_KAF2302107.1_1035 | -